679192.3 (emmamglass/ProbioticsAndWomensHealth): Pyrimidine metabolism
Organism: Bulleidia extructa W1219
51 reactions and 33 genes.
The model file names no subsystems; reactions are grouped by the subsystem or pathway that their identifiers have in BiGG, VMH, KEGG or MetaCyc, so a group may be only a fragment of its pathway.
Gene identifiers with a prefix, such as erb:A4V01_12460, appear to be sequence matches in KEGG and can belong to other species.

- ATP + CMP + H+ <=> ADP + CDP in the cytosol. Cytidylate Kinase (EC 2.7.4.14, 2.7.4.25), encoded by erb:A4V01_12460.
- CDP + trdrd <=> H2O + dCDP + trdox in the cytosol. 2'-Deoxycytidine diphosphate:oxidized-thioredoxin 2'-oxidoreductase (EC 1.17.4.1), encoded by euu:ADJ67_04710 or emar:D1013_10005 or euu:ADJ67_04705 or mev:Metev_0772 or ayw:AYWB_025.
- dCMP + ATP + H+ <=> dCDP + ADP in the cytosol. Cytidylate Kinase (EC 2.7.4.14, 2.7.4.25), encoded by erb:A4V01_12460.
- dCTP + Cytidine <=> CMP + H+ + dCDP in the cytosol. dCTP:cytidine 5'-phosphotransferase (EC 2.7.1.48), encoded by aarg:Aargi30884_03790 or euu:ADJ67_07680.
- Uridine + dCTP <=> H+ + UMP + dCDP in the cytosol. dCTP:uridine 5'-phosphotransferase (EC 2.7.1.48), encoded by aarg:Aargi30884_03790 or euu:ADJ67_07680.
- UMP + ATP + H+ <=> UDP + ADP in the cytosol. Ump Kinase (EC 2.7.4.14, 2.7.4.22, 2.7.4.4), encoded by erb:A4V01_12460 or euc:EC1_03780.
- H2O + UMP => Phosphate + Uridine in the cytosol. Rxnqt-4150 (EC 3.1.3.5), encoded by carg:RSJ17_15705 or hyz:AXW84_09090.
- Uridine + Phosphate <=> Uracil + Ribose 1-phosphate in the cytosol. Uridine:Phosphate Alpha-D-Ribosyltransferase (EC 2.4.2.2, 2.4.2.3), encoded by blau:DQQ01_04435.
- Uracil + ribose-5-phosphate <=> Pseudouridine 5'-phosphate + H2O in the cytosol. 5-ribosyluracil 5-phosphate synthetase (EC 3.2.-.-, 4.2.1.70), encoded by abut:Ami103574_13425.
- Pseudouridine + ATP <=> ADP + H+ + Pseudouridine 5'-phosphate in the cytosol. ATP:pseudouridine 5'-phosphotransferase (EC 2.7.1.83), encoded by ols:Olsu_0188.
- Deoxyuridine + Phosphate <=> deoxyribose-1-phosphate + Uracil in the cytosol. deoxyuridine:orthophosphate 2-deoxy-D-ribosyltransferase (EC 2.4.2.1, 2.4.2.23, 2.4.2.3), encoded by blau:DQQ01_04435 or lbw:C3V36_13045 or aarg:Aargi30884_26290 or ssa:SSA_2046.
- Uracil + PRPP => PPi + H+ + UMP in the cytosol. UMP diphosphorylase (EC 2.4.2.9), encoded by chy:CHY_1503 or ciu:G4D55_01210.
- ITP + Uridine <=> H+ + IDP + UMP in the cytosol. ITP:uridine 5'-phosphotransferase (EC 2.7.1.48), encoded by aarg:Aargi30884_03790 or euu:ADJ67_07680.
- ITP + Cytidine <=> CMP + H+ + IDP in the cytosol. ITP:cytidine 5'-phosphotransferase (EC 2.7.1.48), encoded by aarg:Aargi30884_03790 or euu:ADJ67_07680.
- Uridine + dUTP <=> H+ + UMP + dUDP in the cytosol. dUTP:uridine 5'-phosphotransferase (EC 2.7.1.48), encoded by aarg:Aargi30884_03790 or euu:ADJ67_07680.
- dGTP + Uridine <=> H+ + UMP + dGDP in the cytosol. dGTP:uridine 5'-phosphotransferase (EC 2.7.1.48), encoded by aarg:Aargi30884_03790 or euu:ADJ67_07680.
- GTP + Uridine <=> GDP + H+ + UMP in the cytosol. GTP:uridine 5'-phosphotransferase (EC 2.7.1.48), encoded by aarg:Aargi30884_03790 or euu:ADJ67_07680.
- UTP + Uridine <=> UDP + H+ + UMP in the cytosol. UTP:uridine 5'-phosphotransferase (EC 2.7.1.48), encoded by aarg:Aargi30884_03790 or euu:ADJ67_07680.
- Uridine + TTP <=> H+ + UMP + dTDP in the cytosol. dTTP:uridine 5'-phosphotransferase (EC 2.7.1.48), encoded by aarg:Aargi30884_03790 or euu:ADJ67_07680.
- ATP + Uridine <=> ADP + H+ + UMP in the cytosol. ATP:uridine 5'-phosphotransferase (EC 2.7.1.48), encoded by aarg:Aargi30884_03790 or euu:ADJ67_07680.
- dATP + Uridine <=> H+ + UMP + dADP in the cytosol. dATP:uridine 5'-phosphotransferase (EC 2.7.1.48), encoded by aarg:Aargi30884_03790 or euu:ADJ67_07680.
- dATP + Cytidine <=> CMP + H+ + dADP in the cytosol. dATP:cytidine 5'-phosphotransferase (EC 2.7.1.48), encoded by aarg:Aargi30884_03790 or euu:ADJ67_07680.
- TTP + Cytidine <=> dTDP + CMP + H+ in the cytosol. dTTP:cytidine 5'-phosphotransferase (EC 2.7.1.48), encoded by aarg:Aargi30884_03790 or euu:ADJ67_07680.
- ATP + H+ + dTMP <=> ADP + dTDP in the cytosol. Thymidylate Kinase (EC 2.7.4.12, 2.7.4.13, 2.7.4.9), encoded by bmh:BMWSH_5179.
- dGTP + Cytidine <=> CMP + H+ + dGDP in the cytosol. dGTP:cytidine 5'-phosphotransferase (EC 2.7.1.48), encoded by aarg:Aargi30884_03790 or euu:ADJ67_07680.
- trdrd + UDP <=> dUDP + trdox + H2O in the cytosol. 2'-Deoxyuridine 5'-diphosphate:oxidized-thioredoxin (EC 1.17.4.1), encoded by euu:ADJ67_04710 or emar:D1013_10005 or euu:ADJ67_04705 or mev:Metev_0772 or ayw:AYWB_025.
- dUTP + Cytidine <=> CMP + H+ + dUDP in the cytosol. dUTP:cytidine 5'-phosphotransferase (EC 2.7.1.48), encoded by aarg:Aargi30884_03790 or euu:ADJ67_07680.
- ATP + H+ + dUMP <=> ADP + dUDP in the cytosol. ATP:dUMP phosphotransferase (EC 2.7.4.4, 2.7.4.9), encoded by bmh:BMWSH_5179.
- NADPH + H+ + trdox <=> NADP + trdrd in the cytosol. Thioredoxin Reductase (Nadph) (EC 1.6.4.5, 1.8.1.9), encoded by elm:ELI_0642 or cls:CXIVA_12000 or goq:ACH46_10195.
- H2O + H+ + Cytidine <=> NH3 + Uridine in the cytosol. Cytidine Deaminase (EC 3.5.4.5), encoded by erl:AOC36_05060.
- H2O + dUTP => dUMP + PPi + 2 H+ in the cytosol. Dutp Pyrophosphatase (EC 3.6.1.19, 3.6.1.23), encoded by csci:HDCHBGLK_03294 or ntr:B0W44_04475 or bpf:BpOF4_03060.
- H2O + H+ + dCMP <=> NH3 + dUMP in the cytosol. Dcmp Aminohydrolase (EC 3.5.4.12), encoded by ciu:G4D55_09425.
- H2O + dUMP => Phosphate + Deoxyuridine in the cytosol. 5'-Nucleotidase (Dump) (EC 3.1.3.5), encoded by carg:RSJ17_15705 or hyz:AXW84_09090.
- H2O + H+ + Deoxycytidine <=> NH3 + Deoxyuridine in the cytosol. Deoxycytidine aminohydrolase (EC 3.5.4.14, 3.5.4.5), encoded by erl:AOC36_05060.
- ATP + Deoxyuridine <=> ADP + H+ + dUMP in the cytosol. ATP:deoxyuridine 5'-phosphotransferase (EC 2.7.1.21), encoded by pxv:FXF36_15095.
- 5-10-Methylenetetrahydrofolate + dUMP + FADH2 <=> FAD + Tetrahydrofolate + dTMP in the cytosol. 5,10-Methylenetetrahydrofolate,Nadph:Dump C-Methyltransferase (EC 2.1.1.148), no gene assigned.
- dTMP + H2O => Thymidine + Phosphate in the cytosol. 5'-nucleotidase (dTMP) (EC 3.1.3.35, 3.1.3.5), encoded by carg:RSJ17_15705 or hyz:AXW84_09090.
- Thymidine + ATP <=> dTMP + ADP + H+ in the cytosol. ATP:thymidine 5'-phosphotransferase (EC 2.7.1.21), encoded by pxv:FXF36_15095.
- UppppU + H2O => UTP + H+ + UMP in the cytosol. P1,P4-Bis(5'-Uridyl)-Tetraphosphate Uridylohydrolase (EC 3.6.1.17), encoded by ccel:CCDG5_0433.
- UTP + Cytidine <=> UDP + CMP + H+ in the cytosol. UTP:cytidine 5'-phosphotransferase (EC 2.7.1.48), encoded by aarg:Aargi30884_03790 or euu:ADJ67_07680.
- L-Glutamine + H2CO3 + H2O + 2 ATP => 2 ADP + Phosphate + L-Glutamate + 2 H+ + Carbamoylphosphate in the cytosol. CARBPSYN-RXN (EC 6.3.5.5), encoded by haxi:HAALTHF_04080n.
- H2O + dCMP => Deoxycytidine + Phosphate in the cytosol. 5'-Nucleotidase (Dcmp) (EC 3.1.3.-, 3.1.3.5), encoded by carg:RSJ17_15705 or hyz:AXW84_09090.
- H2O + CMP => Cytidine + Phosphate in the cytosol. Cytidine-5'-Monophosphate Phosphohydrolase (EC 3.1.3.5, 3.1.3.91), encoded by carg:RSJ17_15705 or hyz:AXW84_09090.
- ATP + Cytidine <=> ADP + CMP + H+ in the cytosol. ATP:cytidine 5'-phosphotransferase (EC 2.7.1.-, 2.7.1.213, 2.7.1.48), encoded by aarg:Aargi30884_03790 or euu:ADJ67_07680.
- GTP + Cytidine <=> GDP + CMP + H+ in the cytosol. GTP:cytidine 5'-phosphotransferase (EC 2.7.1.-, 2.7.1.48), encoded by aarg:Aargi30884_03790 or euu:ADJ67_07680.
- 2',3'-Cyclic UMP + H2O <=> 3'-UMP + H+ in the cytosol. 2',3'-Cyclic UMP 3'-nucleotidohydrolase (EC 3.1.4.16), encoded by aqt:FN924_17370.
- H2O + 3'-UMP => Phosphate + Uridine in the cytosol. 3'-nucleotidase (3'-UMP) (EC 3.1.3.6), encoded by aqt:FN924_17370.
- 2',3'-Cyclic CMP + H2O <=> 3'-CMP + H+ in the cytosol. 2',3'-Cyclic CMP 3'-nucleotidohydrolase (EC 3.1.4.16), encoded by aqt:FN924_17370.
- H2O + 3'-CMP => Phosphate + Cytidine in the cytosol. 3'-nucleotidase (3'-cMP) (EC 3.1.3.6), encoded by aqt:FN924_17370.
- 5-Methylcytosine + H2O + H+ <=> Thymine + NH3 in the cytosol. 5-Methylcytosine aminohydrolase (EC 3.5.4.1), encoded by nma:NMA1129.
- Cytosine + H2O + H+ => NH3 + Uracil in the cytosol. Cytosine aminohydrolase (EC 3.5.4.1), encoded by nma:NMA1129.

Genes: erb:A4V01_12460, euc:EC1_03780, csci:HDCHBGLK_03294, ntr:B0W44_04475, bpf:BpOF4_03060, euu:ADJ67_04710, emar:D1013_10005, euu:ADJ67_04705, mev:Metev_0772, ayw:AYWB_025, abut:Ami103574_13425, blau:DQQ01_04435, lbw:C3V36_13045, aarg:Aargi30884_26290, ssa:SSA_2046, elm:ELI_0642, cls:CXIVA_12000, goq:ACH46_10195, ccel:CCDG5_0433, haxi:HAALTHF_04080n, ciu:G4D55_09425, carg:RSJ17_15705, hyz:AXW84_09090, aarg:Aargi30884_03790, euu:ADJ67_07680, erl:AOC36_05060, pxv:FXF36_15095, aqt:FN924_17370, bmh:BMWSH_5179, chy:CHY_1503, ciu:G4D55_01210, nma:NMA1129, ols:Olsu_0188